AGORA2 Staphylococcus aureus A5937: Pentose and glucuronate interconversions
Organism: Staphylococcus aureus A5937
3 reactions and 3 genes.

1. L-arabinitol:NADP oxidoreductase (ABTOXy), EC 1.1.1.21
   L-arabinitol + Nicotinamide adenine dinucleotide phosphate <=> L-arabinose + proton + Nicotinamide adenine dinucleotide phosphate - reduced  (cytosol)
   Genes: SAFG_RS10265 or SAFG_RS11115

2. L-ribulose-5-phosphate 3-epimerase (RB5PE), EC 5.1.3.22, 5.-.-.-
   L-Ribulose 5-phosphate <=> L-Xylulose 5-phosphate  (cytosol)
   Genes: 553565.3.1577_38.peg

3. UDPglucoseNAD+ oxidoreductase (UDPGDr), EC 1.1.1.22
   Water + 2 Nicotinamide adenine dinucleotide + UDPglucose <=> 3 proton + 2 Nicotinamide adenine dinucleotide - reduced + UDP-D-glucuronate  (cytosol)